Glutathione metabolism in Shewanella sp.
Subsystem of Shewanella_sp__A9_bc55__testmultiplegenomes_RAST_fbamodel_SEED_model (TheMEMOLab/SalmonMicrobialGenomeAtlas_SMGA), a genome-scale metabolic model of Shewanella sp.. It holds 6 reactions and 15 genes.
The model file names no subsystems; reactions are grouped by the subsystem or pathway that their identifiers have in BiGG, VMH, KEGG or MetaCyc, so a group may be only a fragment of its pathway.

1. gamma-L-Glutamyl-L-cysteine:glycine ligase (ADP-forming), EC 6.3.2.3
   ATP + Glycine + gamma-Glutamylcysteine → ADP + Phosphate + GSH + H+  (cytosol_0)
   Genes: Shewanella_sp._A9_bc55__testmultiplegenomes.RAST.CDS.3611

2. Glutathione:hydrogen-peroxide oxidoreductase, EC 1.11.1.9
   H2O2 + 2 GSH → 2 H2O + Oxidized glutathione  (cytosol_0)
   Genes: Shewanella_sp._A9_bc55__testmultiplegenomes.RAST.CDS.4285

3. glutathione gamma glutamylaminopeptidase, EC 2.3.2.2, 3.4.19.13
   H2O + GSH ⇌ L-Glutamate + Cys-Gly  (cytosol_0)
   Genes: Shewanella_sp._A9_bc55__testmultiplegenomes.RAST.CDS.355

4. L-Glutamate:L-cysteine gamma-ligase (ADP-forming), EC 6.3.2.2
   ATP + L-Glutamate + L-Cysteine → ADP + Phosphate + H+ + gamma-Glutamylcysteine  (cytosol_0)
   Genes: Shewanella_sp._A9_bc55__testmultiplegenomes.RAST.CDS.4382

5. L cysteinylglycine dipeptidase, EC 3.4.11.1, 3.4.11.2, 3.4.11.23
   H2O + Cys-Gly ⇌ Glycine + L-Cysteine  (cytosol_0)
   Genes: (Shewanella_sp._A9_bc55__testmultiplegenomes.RAST.CDS.2094 or Shewanella_sp._A9_bc55__testmultiplegenomes.RAST.CDS.1500) or Shewanella_sp._A9_bc55__testmultiplegenomes.RAST.CDS.453 or (Shewanella_sp._A9_bc55__testmultiplegenomes.RAST.CDS.697 or Shewanella_sp._A9_bc55__testmultiplegenomes.RAST.CDS.1949 or Shewanella_sp._A9_bc55__testmultiplegenomes.RAST.CDS.418) or Shewanella_sp._A9_bc55__testmultiplegenomes.RAST.CDS.3794 or Shewanella_sp._A9_bc55__testmultiplegenomes.RAST.CDS.453 or (Shewanella_sp._A9_bc55__testmultiplegenomes.RAST.CDS.1345 or Shewanella_sp._A9_bc55__testmultiplegenomes.RAST.CDS.3676 or Shewanella_sp._A9_bc55__testmultiplegenomes.RAST.CDS.1344)

6. glutathione:NADP+ oxidoreductase, EC 1.6.4.2, 1.8.1.7
   NADP + 2 GSH → NADPH + H+ + Oxidized glutathione  (cytosol_0)
   Genes: Shewanella_sp._A9_bc55__testmultiplegenomes.RAST.CDS.3228

Genes: Shewanella_sp._A9_bc55__testmultiplegenomes.RAST.CDS.3611, Shewanella_sp._A9_bc55__testmultiplegenomes.RAST.CDS.4382, Shewanella_sp._A9_bc55__testmultiplegenomes.RAST.CDS.2094, Shewanella_sp._A9_bc55__testmultiplegenomes.RAST.CDS.1500, Shewanella_sp._A9_bc55__testmultiplegenomes.RAST.CDS.453, Shewanella_sp._A9_bc55__testmultiplegenomes.RAST.CDS.697, Shewanella_sp._A9_bc55__testmultiplegenomes.RAST.CDS.1949, Shewanella_sp._A9_bc55__testmultiplegenomes.RAST.CDS.418, Shewanella_sp._A9_bc55__testmultiplegenomes.RAST.CDS.3794, Shewanella_sp._A9_bc55__testmultiplegenomes.RAST.CDS.1345, Shewanella_sp._A9_bc55__testmultiplegenomes.RAST.CDS.3676, Shewanella_sp._A9_bc55__testmultiplegenomes.RAST.CDS.1344, Shewanella_sp._A9_bc55__testmultiplegenomes.RAST.CDS.4285, Shewanella_sp._A9_bc55__testmultiplegenomes.RAST.CDS.355, Shewanella_sp._A9_bc55__testmultiplegenomes.RAST.CDS.3228